# De Novo Triacylglycerol Biosynthesis TG(10:0/8:0/i-12:0) (SMP0031910, PW032809)

Organism: Homo sapiens
Category: Metabolic

## Summary
A triglyceride (TG, triacylglycerol, TAG, or triacylglyceride) is an ester derived from glycerol and three fatty acids. Triglycerides are the main constituents of body fat in humans and other animals, as well as vegetable fat. They are also present in the blood to enable the bidirectional transference of adipose fat and blood glucose from the liver, and are a major component of human skin oils. (Wikipedia) De novo biosynthesis of triglycerides is also known as the phosphatidic acid pathway, and it is mainly associated with the liver and adipose tissue. All membrane-localized enzymes are coloured dark green in the image. First, dihydroxyacetone phosphate (or glycerone phosphate) from glycolysis is used by the cytosolic enzyme glycerol-3-phosphate dehydrogenase [NAD(+)] to synthesize sn-glycerol 3-phosphate. Second, the mitochondrial outer membrane enzyme glycerol-3-phosphate acyltransferase esterifies an acyl-group to the sn-1 position of sn-glycerol 3-phosphate to form 1-acyl-sn-glycerol 3-phosphate (lysophosphatidic acid or LPA). The next three steps are localized to the endoplasmic reticulum membrane. The enzyme 1-acyl-sn-glycerol-3-phosphate acyltransferase converts LPA into phosphatidic acid (1,2-diacyl-sn-glycerol 3-phosphate) by esterifying an acyl-group to the sn-2 position of the glycerol backbone. Next, magnesium-dependent phosphatidate phosphatase catalyzes the conversion of phosphatidic acid into diacylglycerol. Last, the enzyme diacylglycerol O-acyltransferase synthesizes triacylglycerol from diacylglycerol and a fatty acyl-CoA.

## Proteins
Glycerol-3-phosphate acyltransferase 1, mitochondrial (GPAM, Q9HCL2); Glycerol-3-phosphate dehydrogenase [NAD(+)], cytoplasmic (GPD1, P21695); 1-acyl-sn-glycerol-3-phosphate acyltransferase alpha (AGPAT1, Q99943); Diacylglycerol O-acyltransferase 1 (DGAT1, O75907); Phosphatidate phosphatase LPIN1 (LPIN1, Q14693)

## Metabolites
Coenzyme A; DG(10:0/8:0/0:0); Decanoyl-CoA; Dihydroxyacetone phosphate; Glycerol 3-phosphate; Hydrogen Ion; Isododecanoyl-CoA; LPA(10:0/0:0); NAD; NADH; Octanoyl-CoA; PA(10:0/8:0); Phosphate; TG(10:0/8:0/i-12:0); Water

## Reactions
1. NADH + Dihydroxyacetone phosphate + Hydrogen Ion => NAD + Glycerol 3-phosphate; catalysed by Glycerol-3-phosphate dehydrogenase [NAD(+)], cytoplasmic (GPD1)
2. Decanoyl-CoA + Glycerol 3-phosphate => Coenzyme A + LPA(10:0/0:0); catalysed by Glycerol-3-phosphate acyltransferase 1, mitochondrial (GPAM)
3. LPA(10:0/0:0) + Octanoyl-CoA => Coenzyme A + PA(10:0/8:0); catalysed by 1-acyl-sn-glycerol-3-phosphate acyltransferase alpha (AGPAT1)
4. Water + PA(10:0/8:0) => DG(10:0/8:0/0:0) + Phosphate; catalysed by Phosphatidate phosphatase LPIN1 (LPIN1)
5. Isododecanoyl-CoA + DG(10:0/8:0/0:0) => Coenzyme A + TG(10:0/8:0/i-12:0); catalysed by Diacylglycerol O-acyltransferase 1 (DGAT1)

## Linked pathways
Glycolysis via Dihydroxyacetone phosphate

## References
PMID 18238778, PMID 21873652, PMID 16214399, PMID 8944226, PMID 24549054, PMID 7772607, PMID 14702039, PMID 17974005